One subsystem of KBase model GCF_000332735.1, a genome-scale metabolic model of Staphylococcus warneri SG1: 3 reactions and 4 genes.
The model file names no subsystems; reactions are grouped by the subsystem or pathway that their identifiers have in BiGG, VMH, KEGG or MetaCyc, so a group may be only a fragment of its pathway.

1. Acetyl-CoA:maltose O-acetyltransferase, EC 2.3.1.79
   Acetyl-CoA + Maltose => CoA + Acetyl-maltose  (cytosol)
   Genes: A284_RS14080 and A284_RS12705

2. D-Mannitol-1-phosphate:NAD+ 5-oxidoreductase, EC 1.1.1.17
   NAD + D-mannitol-1-phosphate <=> NADH + H+ + D-fructose-6-phosphate  (cytosol)
   Genes: A284_RS16080

3. Arbutin 6-phosphate glucohydrolase, EC 3.2.1.86
   H2O + Arbutin-6P <=> D-glucose-6-phosphate + Quinol  (cytosol)
   Genes: A284_RS13815

Subsystem: Alternate Carbon Metabolism